One subsystem of Core_model_1_0_0_alpha (Subasree514/Flux_Simulations), a genome-scale metabolic model of an organism or community that the file does not name: 8 reactions.

1. ASPARTATEKIN-RXN:Aspartate kinase, EC 2.7.2.4
   ATP + L-ASPARTATE -> L-BETA-ASPARTYL-P + ADP  (plastid)

2. ASPARTATE-SEMIALDEHYDE-DEHYDROGENASE-RXN:Aspartate-semialdehyde dehydrogenase, EC 1.2.1.11
   L-BETA-ASPARTYL-P + H+ + NADPH -> L-ASPARTATE-SEMIALDEHYDE + Pi + NADP  (plastid)

3. DIHYDRODIPICSYN-RXN:dihydrodipicolinate synthase, EC 4.2.1.52
   Pyruvate + L-ASPARTATE-SEMIALDEHYDE -> 2-3-DIHYDRODIPICOLINATE + H+ + 2 H2O  (plastid)

4. DIHYDROPICRED-RXN:Dihydrodipicolinate reductase, EC 1.3.1.26
   2-3-DIHYDRODIPICOLINATE + H+ + NADPH -> NADP + DELTA1-PIPERIDEINE-2-6-DICARBOXYLATE  (plastid)

5. RXN-7737:NIL, EC 2.6.1.-
   DELTA1-PIPERIDEINE-2-6-DICARBOXYLATE + H+ + H2O + L-Glutamate -> LL-DIAMINOPIMELATE + 2-KETOGLUTARATE  (plastid)

6. DIAMINOPIMEPIM-RXN:Diaminopimelate epimerase, EC 5.1.1.7
   LL-DIAMINOPIMELATE -> MESO-DIAMINOPIMELATE  (plastid)

7. DIAMINOPIMDECARB-RXN:Diaminopimelate decarboxylase, EC 4.1.1.20
   H+ + MESO-DIAMINOPIMELATE -> L-Lysine + CARBON-DIOXIDE  (plastid)

8. DIHYDROPICRED-RXN:Dihydrodipicolinate reductase, EC 1.3.1.26
   H+ + NADH + 2-3-DIHYDRODIPICOLINATE -> DELTA1-PIPERIDEINE-2-6-DICARBOXYLATE + NAD  (plastid)

Subsystem: L-lysine biosynthesis VI